Nucleotide interconversion in Streptococcus mutans GS 5
Subsystem of AGORA2 Streptococcus mutans GS 5, a genome-scale metabolic model of Streptococcus mutans GS 5, version 2.01. It holds 50 reactions and 45 genes.

1. Adenylate Kinase (ADK1), EC 2.7.4.3
   AMP + ATP <=> 2 ADP  (cytosol)
   Genes: 1198676.3.1822_17.peg
   Rhea 12976; KEGG R00127; MetaNetX MNXR95450

2. adenylate kinase (dTTP) (ADK10)
   AMP + dTTP <=> ADP + dTDP  (cytosol)
   Genes: 1198676.3.1822_17.peg

3. Adentylate Kinase (GTP) (ADK3), EC 2.7.4.10, 2.7.4.4
   AMP + GTP <=> ADP + GDP  (cytosol)
   Genes: 1198676.3.1822_17.peg
   MetaNetX MNXR95452

4. Adenylate Cyclase (ADNCYC), EC 4.6.1.1
   ATP => 3,5-cyclic AMP(1-) + Diphosphate  (cytosol)
   Genes: (I6L88_RS04170 or SMUGS5_RS04685) or (I6L88_RS04170 or SMUGS5_RS04685)
   Rhea 15392; KEGG R00089; MetaNetX MNXR95444

5. Adenosine Kinase (ADNK1), EC 2.7.1.20, 2.7.1.74
   Adenosine + ATP => ADP + AMP + proton  (cytosol)
   Genes: WP_014835016.1 or SMUGS5_RS07260
   Rhea 20827; KEGG R00185; MetaNetX MNXR95456

6. ADPribose Diphosphatase (ADPRDP), EC 3.6.1.13
   ADPribose + Water => AMP + 2 proton + alpha-D-Ribose 5-phosphate  (cytosol)
   Genes: SMUGS5_RS07360 or I6L88_RS01585 or SMUGS5_RS06345 or WP_002263556.1
   MetaNetX MNXR95480

7. Adenylosuccinate Synthase (ADSS), EC 6.3.4.4
   L-aspartate + GTP + IMP => N6-(1,2-Dicarboxyethyl)-AMP + GDP + 2 proton + hydrogenphosphate  (cytosol)
   Genes: 1198676.3.213.peg
   Rhea 15756; KEGG R01135; MetaNetX MNXR95495

8. 3, 5-Bisphosphate Nucleotidase (BPNT), EC 3.1.3.7, 3.1.3.97
   Water + adenosine 3,5-bismonophosphate(4-) => AMP + hydrogenphosphate  (cytosol)
   Rhea 10043; KEGG R00188; MetaNetX MNXR96321

9. CTP Synthase (NH3) (CTPS1), EC 6.3.4.2
   ATP + Ammonium + UTP => ADP + CTP + 2 proton + hydrogenphosphate  (cytosol)
   Genes: SMUGS5_RS00485 or (SMUGS5_RS01445 or WP_002264885.1)
   Rhea 16600; KEGG R00571; MetaNetX MNXR96944

10. adenylate kinase (CTP) (ADK5)
   AMP + CTP <=> ADP + CDP  (cytosol)
   Genes: 1198676.3.1822_17.peg

11. Cytidylate Kinase (CMP) (CYTK1), EC 2.7.4.14, 2.7.4.25
   ATP + CMP <=> ADP + CDP  (cytosol)
   Genes: SMUGS5_RS03155 or WP_002264592.1
   Rhea 11603; KEGG R00512; MetaNetX MNXR97047

12. Ribonucleoside-Diphosphate Reductase (CDP) (RNDR3), EC 1.17.4.1
   CDP + Reduced thioredoxin => dCDP + Water + Oxidized thioredoxin  (cytosol)
   Genes: SMUGS5_RS08055 and SMUGS5_RS03030 and SMUGS5_RS03025
   KEGG R02024; MetaNetX MNXR104064

13. adenylate kinase (dCTP) (ADK8)
   AMP + dCTP <=> ADP + dCDP  (cytosol)
   Genes: 1198676.3.1822_17.peg

14. Cytidylate Kinase (dCMP) (CYTK2), EC 2.7.4.13, 2.7.4.14, 2.7.4.25
   ATP + dCMP <=> ADP + dCDP  (cytosol)
   Genes: SMUGS5_RS03155 or WP_002264592.1
   Rhea 25097; KEGG R01665; MetaNetX MNXR97053

15. ribonucleoside-triphosphate reductase (CTP) (RNTR3), EC 1.17.4.2
   CTP + Reduced thioredoxin => dCTP + Water + Oxidized thioredoxin  (cytosol)
   Genes: SMUGS5_RS09400
   KEGG R02022; MetaNetX MNXR104076

16. ATPcytidine 5-Phosphotransferase (CYTDK1), EC 2.7.1.213, 2.7.1.48
   ATP + Cytidine => ADP + CMP + proton  (cytosol)
   Genes: SMUGS5_RS06210 or WP_002279578.1
   Rhea 24677; KEGG R00513; MetaNetX MNXR97041

17. cytidine kinase (GTP) (CYTDK2), EC 2.7.1.213, 2.7.1.48
   Cytidine + GTP => CMP + GDP + proton  (cytosol)
   Genes: SMUGS5_RS06210 or WP_002279578.1
   Rhea 28165; KEGG R00517; MetaNetX MNXR97042

18. ITPcytidine 5-phosphotransferase (CYTDK3), EC 2.7.4.14
   Cytidine + ITP(3-) => CMP + proton + IDP(3-)  (cytosol)
   Genes: SMUGS5_RS03155 or WP_002264592.1
   MetaNetX MNXR73711

19. UTPcytidine 5-phosphotransferase (CYTDK4), EC 2.7.1.48
   Cytidine + UTP => CMP + proton + UDP  (cytosol)
   Genes: SMUGS5_RS06210 or WP_002279578.1
   MetaNetX MNXR73672

20. Deoxyadenosine Deaminase (DADA), EC 3.5.4.4
   2-deoxyadenosine + Water + proton => Deoxyinosine + Ammonium  (cytosol)
   Genes: WP_002265184.1 or SMUGS5_RS05850
   Rhea 28193; KEGG R02556; MetaNetX MNXR97076

21. Deoxyguanylate Kinase (dGMP:ATP) (DGK1), EC 2.7.4.12, 2.7.4.13, 2.7.4.8
   ATP + dGMP <=> ADP + dGDP  (cytosol)
   Genes: (gmk or SMUGS5_RS02155) or (gmk or SMUGS5_RS02155)
   Rhea 12700; KEGG R02090; MetaNetX MNXR97320

22. adenylate kinase (dGTP) (ADK9)
   AMP + dGTP <=> ADP + dGDP  (cytosol)
   Genes: 1198676.3.1822_17.peg

23. Deoxyuridine Kinase (ATP:Deoxyuridine) (DURIK1), EC 2.7.1.145, 2.7.1.21
   ATP + Deoxyuridine => ADP + dUMP + proton  (cytosol)
   Genes: WP_014834974.1 or SMUGS5_RS04860
   Rhea 28209; KEGG R02099; MetaNetX MNXR97817

24. Thymidylate Synthase (TMDS), EC 2.1.1.45
   dUMP + 5,10-Methylenetetrahydrofolate => 7,8-Dihydrofolate + dTMP  (cytosol)
   Genes: 1198676.3.858_20.peg
   KEGG R02101; MetaNetX MNXR104889

25. DTMP Kinase (DTMPK), EC 2.7.4.12, 2.7.4.13, 2.7.4.9
   ATP + dTMP => ADP + dTDP  (cytosol)
   Genes: SMUGS5_RS07495 or WP_002268062.1
   Rhea 13520; KEGG R02094; MetaNetX MNXR97804

26. ATP:dUMP Phosphotransferase (URIDK3), EC 3.2.1.18
   ATP + dUMP <=> ADP + dUDP  (cytosol)
   Genes: (SMUGS5_RS02155 or gmk) or WP_002268062.1
   MetaNetX MNXR70065

27. adenylate kinase (dUTP) (ADK11)
   AMP + dUTP <=> ADP + dUDP  (cytosol)
   Genes: 1198676.3.1822_17.peg

28. Deoxyuridine Phosphorylase (DURIPP), EC 2.4.2.1, 2.4.2.2, 2.4.2.3, 2.4.2.4
   Deoxyuridine + hydrogenphosphate <=> 2-Deoxy-D-ribose 1-phosphate + uracil  (cytosol)
   Genes: (SMUGS5_RS05515 or SMUGS5_RS05505) or (WP_002281782.1 or SMUGS5_RS05035) or (WP_002263785.1 or WP_002264102.1 or WP_002279725.1)
   Rhea 22827; KEGG R02484; MetaNetX MNXR97818

29. IMP Dehydrogenase (IMPD), EC 1.1.1.205
   Water + IMP + Nicotinamide adenine dinucleotide => proton + Nicotinamide adenine dinucleotide - reduced + Xanthosine 5-phosphate  (cytosol)
   Genes: 1198676.3.960_19.peg
   Rhea 11711; KEGG R01130; MetaNetX MNXR100830

30. GMP Synthase (GMPS2), EC 6.3.5.2
   ATP + L-glutamine + Water + Xanthosine 5-phosphate => AMP + L-glutamate + GMP + 2 proton + Diphosphate  (cytosol)
   Genes: 1198676.3.1957_17.peg
   Rhea 11683; KEGG R01231; MetaNetX MNXR100384

31. Guanylate Kinase (GMP:ATP) (GK1), EC 2.7.4.8
   ATP + GMP <=> ADP + GDP  (cytosol)
   Genes: (SMUGS5_RS02155 or gmk) or (SMUGS5_RS02155 or gmk)
   Rhea 20783; KEGG R00332; MetaNetX MNXR100144

32. guanylate kinase (GMPdATP) (GK2), EC 2.7.4.8
   dATP + GMP <=> dADP + GDP  (cytosol)
   Genes: SMUGS5_RS02155 or gmk
   MetaNetX MNXR69139

33. adenylate kinase (dATP) (ADK7)
   AMP + dATP <=> ADP + dADP  (cytosol)
   Genes: 1198676.3.1822_17.peg

34. ATP:AMP Phosphotransferase Ec:2.7.4.11 (r0345)
   ATP + dAMP(2-) <=> ADP + dADP  (cytosol)
   Genes: SMUGS5_RS09075 or I6L88_RS07980
   MetaNetX MNXR68634

35. Inosine hydrolase (INSH), EC 3.2.2.8
   Water + Inosine => Hypoxanthine + D-ribose  (cytosol)
   Genes: mutM
   MetaNetX MNXR69281

36. ATP:nucleoside-phosphate phosphotransferase (NPPH)
   ATP + Nucleoside phosphate <=> ADP + Nucleoside diphosphate  (cytosol)
   Genes: SMUGS5_RS02155 or gmk

37. Purine-Nucleoside Phosphorylase (Adenosine) (PUNP1), EC 2.4.2.1
   Adenosine + hydrogenphosphate <=> Adenine + alpha-D-Ribose 1-phosphate  (cytosol)
   Genes: (SMUGS5_RS05505 or SMUGS5_RS05515) or (WP_002263785.1 or WP_002264102.1 or WP_002279725.1)
   Rhea 27645; KEGG R01561; MetaNetX MNXR103343

38. Purine-Nucleoside Phosphorylase (Xanthosine) (PUNP7), EC 2.4.2.-, 2.4.2.1
   hydrogenphosphate + xanthosine <=> alpha-D-Ribose 1-phosphate + Xanthine  (cytosol)
   Genes: (SMUGS5_RS05515 or SMUGS5_RS05505) or (WP_002263785.1 or WP_002264102.1 or WP_002279725.1)
   Rhea 27641; KEGG R02297; MetaNetX MNXR103349

39. Ribonucleoside-Diphosphate Reductase (ADP) (RNDR1), EC 1.17.4.1
   ADP + Reduced thioredoxin => dADP + Water + Oxidized thioredoxin  (cytosol)
   Genes: SMUGS5_RS03025 and SMUGS5_RS08055 and SMUGS5_RS03030
   KEGG R02017; MetaNetX MNXR104060

40. Ribonucleoside-Diphosphate Reductase (GDP) (RNDR2), EC 1.17.4.1
   GDP + Reduced thioredoxin => dGDP + Water + Oxidized thioredoxin  (cytosol)
   Genes: SMUGS5_RS03025 and SMUGS5_RS03030 and SMUGS5_RS08055
   KEGG R02019; MetaNetX MNXR104062

41. Ribonucleoside-Diphosphate Reductase (UDP) (RNDR4), EC 1.17.4.1
   Reduced thioredoxin + UDP => dUDP + Water + Oxidized thioredoxin  (cytosol)
   Genes: SMUGS5_RS03030 and SMUGS5_RS08055 and SMUGS5_RS03025
   KEGG R02018; MetaNetX MNXR104066

42. ribonucleoside-triphosphate reductase (ATP) (RNTR1), EC 1.17.4.2
   ATP + Reduced thioredoxin => dATP + Water + Oxidized thioredoxin  (cytosol)
   Genes: SMUGS5_RS09400
   KEGG R02014; MetaNetX MNXR104070

43. ribonucleoside-triphosphate reductase (GTP) (RNTR2), EC 1.17.4.2
   GTP + Reduced thioredoxin => dGTP + Water + Oxidized thioredoxin  (cytosol)
   Genes: SMUGS5_RS09400
   KEGG R02020; MetaNetX MNXR104073

44. Nucleoside triphosphate tripolyhydrolase (NTPTP1), EC 3.1.5.1
   dGTP + Water => Deoxyguanosine + triphosphate(5-)  (cytosol)
   Genes: SMUGS5_RS03255
   MetaNetX MNXR69563

45. adenylate kinase (Inorganic triphosphate) (ADK2), EC 2.7.4.3
   AMP + triphosphate(5-) <=> ADP + Diphosphate  (cytosol)
   Genes: SMUGS5_RS09075 or I6L88_RS07980
   MetaNetX MNXR480

46. ribonucleoside-triphosphate reductase (UTP) (RNTR4), EC 1.17.4.2
   Reduced thioredoxin + UTP => dUTP + Water + Oxidized thioredoxin  (cytosol)
   Genes: SMUGS5_RS09400
   KEGG R02023; MetaNetX MNXR104079

47. Thymidine Kinase (ATP:Thymidine) (TMDK1), EC 2.7.1.145, 2.7.1.21
   ATP + Thymidine => ADP + dTMP + proton  (cytosol)
   Genes: SMUGS5_RS04860 or WP_014834974.1
   KEGG R01567; MetaNetX MNXR104885

48. UMP Kinase (UMPK), EC 2.7.4.14, 2.7.4.22, 2.7.4.4
   ATP + UMP <=> ADP + UDP  (cytosol)
   Genes: (SMUGS5_RS09075 or I6L88_RS07980) or (SMUGS5_RS02155 or gmk)
   KEGG R00158; MetaNetX MNXR105118

49. Uridine triphosphate:AMP phosphotransferase (UTPATPT), EC 2.7.4.10
   AMP + UTP <=> ADP + UDP  (cytosol)
   Genes: 1198676.3.1822_17.peg
   MetaNetX MNXR73615

50. Guanosine Aminohydrolase (r1384), EC 3.5.4.15
   Guanosine + Water + proton <=> Ammonium + xanthosine  (cytosol)
   Genes: SMUGS5_RS05705 or WP_002279745.1
   KEGG R02145; MetaNetX MNXR105466

Genes: 1198676.3.1822_17.peg, SMUGS5_RS09075, I6L88_RS07980, I6L88_RS04170, SMUGS5_RS04685, WP_014835016.1, SMUGS5_RS07260, SMUGS5_RS07360, I6L88_RS01585, SMUGS5_RS06345, WP_002263556.1, 1198676.3.213.peg, SMUGS5_RS00485, SMUGS5_RS01445, WP_002264885.1, SMUGS5_RS06210, WP_002279578.1, SMUGS5_RS03155, WP_002264592.1, WP_002265184.1, SMUGS5_RS05850, gmk, SMUGS5_RS02155, SMUGS5_RS07495, WP_002268062.1, WP_014834974.1, SMUGS5_RS04860, SMUGS5_RS05515, SMUGS5_RS05505, WP_002281782.1, SMUGS5_RS05035, WP_002263785.1, WP_002264102.1, WP_002279725.1, 1198676.3.1957_17.peg, 1198676.3.960_19.peg, mutM, SMUGS5_RS03255, SMUGS5_RS03025, SMUGS5_RS08055, SMUGS5_RS03030, SMUGS5_RS09400, 1198676.3.858_20.peg, SMUGS5_RS05705, WP_002279745.1